AGORA2 Escherichia coli P0302308 10: Pentose and glucuronate interconversions
Organism: Escherichia coli P0302308 10
17 reactions and 17 genes.

- D-ribulose 5-phosphate(2-) ⇌ D-Arabinose 5-phosphate in the cytosol. arabinose-5-phosphate isomerase (EC 5.3.1.13), encoded by ECP030230810_RS07875.
- D-Altronate → 2-Dehydro-3-deoxy-D-gluconate + Water in the cytosol. altronate hydrolase (EC 4.2.1.7), encoded by ECP030230810_RS08410.
- 2-Dehydro-3-deoxy-D-gluconate + ATP → 2-Dehydro-3-deoxy-D-gluconate 6-phosphate + ADP + proton in the cytosol. 2-dehydro-3-deoxygluconokinase (EC 2.7.1.178, 2.7.1.45), encoded by ECP030230810_RS06215.
- L-arabinose ⇌ L-Ribulose in the cytosol. L-arabinose isomerase (EC 5.3.1.4), encoded by ECP030230810_RS23940.
- D-glucuronate ⇌ D-Fructuronate in the cytosol. glucuronate isomerase (D-glucuronate) (EC 5.3.1.12), encoded by ECP030230810_RS08405.
- D-Mannonate + Nicotinamide adenine dinucleotide ⇌ D-Fructuronate + proton + Nicotinamide adenine dinucleotide - reduced in the cytosol. Mannonate oxidoreductase (EC 1.1.1.57), encoded by ECP030230810_RS01970 or ECP030230810_RS16170.
- D-Galacturonate ⇌ D-Tagaturonate in the cytosol. glucuronate isomerase (D-galacturonate) (EC 5.3.1.12), encoded by ECP030230810_RS08405.
- D-Altronate + Nicotinamide adenine dinucleotide ⇌ proton + Nicotinamide adenine dinucleotide - reduced + D-Tagaturonate in the cytosol. tagaturonate reductase (EC 1.1.1.58), encoded by ECP030230810_RS16305.
- 3-keto-L-gulonate-6-phosphate + proton → Carbon dioxide + L-Xylulose 5-phosphate in the cytosol. 3-keto-L-gulonate 6-phosphate decarboxylase (EC 4.1.1.85), encoded by ECP030230810_RS02785.
- L-Ribulose 5-phosphate ⇌ L-Xylulose 5-phosphate in the cytosol. L-ribulose-5-phosphate 3-epimerase (EC 5.1.3.22, 5.-.-.-), encoded by 1116158.3.3684_38.peg or 1116158.3.4589_37.peg.
- proton + (R)-lactaldehyde + Nicotinamide adenine dinucleotide phosphate - reduced ⇌ (R)-propane-1,2-diol + Nicotinamide adenine dinucleotide phosphate in the cytosol. Lacaldehyde reductase (R-propane-1,2-diol forming), NADPH (EC 1.1.1.21), encoded by ECP030230810_RS14040.
- D-Mannonate → 2-Dehydro-3-deoxy-D-gluconate + Water in the cytosol. D-mannonate hydrolyase (EC 4.2.1.8), encoded by ECP030230810_RS01975.
- L-Ribulose 5-phosphate ⇌ D-xylulose 5-phosphate(2-) in the cytosol. L-ribulose-phosphate 4-epimerase (EC 5.1.3.4), encoded by ECP030230810_RS23945.
- ATP + L-xylulose ⇌ ADP + proton + L-Xylulose 1-phosphate in the cytosol. Rhamnulokinase (EC 2.7.1.5), encoded by ECP030230810_RS04280.
- aldehydo-D-xylose ⇌ D-xylulose in the cytosol. xylose isomerase (EC 5.3.1.5), encoded by ECP030230810_RS06000.
- 3-dehydro-L-gulonate + Nicotinamide adenine dinucleotide phosphate ⇌ (4R,5S)-4,5,6-trihydroxy-2,3-dioxohexanoate + proton + Nicotinamide adenine dinucleotide phosphate - reduced in the cytosol. 3-Dehydro-L-gulonate:NAD+ 2-oxidoreductase (EC 1.1.1.130), encoded by ECP030230810_RS05955.
- (4R,5S)-4,5,6-trihydroxy-2,3-dioxohexanoate + proton + Nicotinamide adenine dinucleotide - reduced → 3-dehydro-L-gulonate + Nicotinamide adenine dinucleotide in the cytosol. 2,3 dioxo-L-gulonate reductase (EC 1.1.1.-), encoded by ECP030230810_RS05955.

Genes: ECP030230810_RS05955, ECP030230810_RS07875, ECP030230810_RS08410, ECP030230810_RS23940, ECP030230810_RS06215, ECP030230810_RS08405, ECP030230810_RS02785, ECP030230810_RS14040, ECP030230810_RS01970, ECP030230810_RS16170, ECP030230810_RS01975, 1116158.3.3684_38.peg, 1116158.3.4589_37.peg, ECP030230810_RS23945, ECP030230810_RS04280, ECP030230810_RS16305, ECP030230810_RS06000